# Biosynthesis of unsaturated fatty acids - Bradyrhizobium sp. ORS 285
KEGG pathway bro01040
Organism: Bradyrhizobium sp. ORS 285 (Prokaryotes > Bacteria > Alphaproteobacteria > Bradyrhizobium)
Projected from a reference pathway through KEGG orthologs, so not all of it need apply to this organism.
Class: Metabolism > Lipid metabolism

## Reactions
* Palmitoyl-CoA => Hexadecanoic acid. Palmitoyl-CoA + H2O <=> CoA + Hexadecanoic acid (R01274, EC 3.1.2.2, 3.1.2.20, 3.1.2.-). Catalysed by acyl-CoA thioesterase I: tesA (BRAD285_7243); acyl-CoA thioesterase II: Putative acyl-CoA thioesterase (BRAD285_7337); acyl-CoA thioesterase: yciA (BRAD285_5390).
